One subsystem of RECON1 (escher/escher.github.io), a genome-scale metabolic model of Homo sapiens: 18 reactions and 25 genes.
The model file names no subsystems; reactions are grouped by the subsystem or pathway that their identifiers have in BiGG, VMH, KEGG or MetaCyc, so a group may be only a fragment of its pathway.

- 8 H2O + starch, structure 1 (1,6-{7[1,4-Glc], 4[1,4-Glc]}) → starch, structure 2 (1,6-{2[1,4-Glc], [1,4-Glc]}) + 8 D-Glucose in the extracellular space. alpha-amylase, extracellular (strch1 -> strch2), encoded by AMY1A or AMY1A or AMY1B or AMY1C or AMY2A or AMY2B or (SLC7A9 and SLC3A1) or SLC3A2.
- starch, structure 2 (1,6-{2[1,4-Glc], [1,4-Glc]}) + H2O → Maltose + D-Glucose in the extracellular space. oligo-1,6-glucosidase (strch2 ->strch3), extracellular, encoded by SI.
- Maltose + H2O → 2 D-Glucose in the extracellular space. alpha-glucosidase, extracellular (EC 3.2.1.20), encoded by MGAM.
- 8 H2O + glycogen, structure 2 (glycogenin-1,6-{7[1,4-Glc], 4[1,4-Glc]}) → 8 D-Glucose + glycogen, structure 4 (glycogenin-1,6-{2[1,4-Glc], [1,4-Glc]}) in the extracellular space. alpha-amylase, extracellular (glygn2 -> glygn4), encoded by AMY1A or AMY1A or AMY1B or AMY1C or AMY2A or AMY2B or (SLC7A9 and SLC3A1) or SLC3A2.
- H2O + glycogen, structure 4 (glycogenin-1,6-{2[1,4-Glc], [1,4-Glc]}) → D-Glucose + glycogen, structure 5 (glycogenin-2[1,4-Glc]) in the extracellular space. oligo-1,6-glucosidase (glygn4 -> glygn5), extracellular, encoded by SI.
- H2O + glycogen, structure 5 (glycogenin-2[1,4-Glc]) → Maltose + Tyr-194 of apo-glycogenin protein (primer for glycogen synthesis) in the extracellular space. glucoamylase, extracellular (glygn5 -> malt), encoded by MGAM.
- Maltose + H2O → 2 D-Glucose in the cytosol. alpha-glucosidase (EC 3.2.1.20), encoded by GANC.
- Maltotriose + H2O → Maltose + D-Glucose in the extracellular space. Maltodextrin glucosidase (maltotriose), extracellular (EC 3.2.1.20), encoded by MGAM.
- H2O + Maltotriose → Maltose + D-Glucose in the lysosome. Maltodextrin glucosidase (maltotriose), lysosome (EC 3.2.1.20), encoded by GAA.
- H2O + Maltose → 2 D-Glucose in the lysosome. alpha-glucosidase, lysosomal (EC 3.2.1.20), encoded by GAA.
- H2O + Trehalose → 2 D-Glucose in the extracellular space. alpha,alpha-trehalase (EC 3.2.1.28), encoded by TREH.
- H2O + UDPglucose → UMP + 2 h(c) + D-Glucose 1-phosphate in the cytosol. UDPglucose pyrophosphohydrolase (EC 3.6.1.45, 3.6.1.8, 3.6.1.9), encoded by ENPP1 or ENPP2 or ENPP3.
- Tyr-194 of apo-glycogenin protein (primer for glycogen synthesis) + 8 UDPglucose → 8 udp(c) + primed glycogenin (glycogenin-8[1,4-Glc]) + 8 h(c) in the cytosol. glycogenin self-glucosylation, encoded by (GYG1 and GYS2) or (GYG2 and GYS1) or (GYG1 and GYS1) or (GYG2 and GYS2).
- primed glycogenin (glycogenin-8[1,4-Glc]) + 3 UDPglucose → glycogen, structure 1 (glycogenin-11[1,4-Glc]) + 3 udp(c) + 3 h(c) in the cytosol. glycogen synthase (ggn -> glygn1), encoded by (GYG1 and GYS2) or (GYG2 and GYS2) or (GYG1 and GYS1) or (GYG2 and GYS1).
- glycogen, structure 1 (glycogenin-11[1,4-Glc]) → glycogen, structure 2 (glycogenin-1,6-{7[1,4-Glc], 4[1,4-Glc]}) in the cytosol. 1,4-alpha-glucan branching enzyme (glygn1 -> glygn2), encoded by GBE1.
- glycogen, structure 2 (glycogenin-1,6-{7[1,4-Glc], 4[1,4-Glc]}) + 3 Phosphate → phosphorylase-limit dextrin (glycogenin-1,6{4[1,4-Glc], 4[1,4-Glc]}) + 3 D-Glucose 1-phosphate in the cytosol. glycogen phosphorylase (glygn2 -> dxtrn), encoded by PYGB or PYGL or PYGM.
- phosphorylase-limit dextrin (glycogenin-1,6{4[1,4-Glc], 4[1,4-Glc]}) + H2O → D-Glucose + glycogen, structure 3 (glycogenin-7[1,4-Glc]) in the cytosol. glycogen debranching enzyme, encoded by AGL or AGL or AGL or AGL or AGL or AGL.
- 7 H2O + glycogen, structure 3 (glycogenin-7[1,4-Glc]) → 7 D-Glucose + Tyr-194 of apo-glycogenin protein (primer for glycogen synthesis) in the cytosol. glycogen phosphorylase (amyls -> glc-D), encoded by PYGL or PYGB or PYGM.

Subsystem: Starch and sucrose metabolism